A KEGG organism pathway
Organism: Bacillus sp. WP8 (Prokaryotes > Bacteria > Bacilli > Bacillus) (part 3 of 3)
Genes are placed on KEGG's reference pathway by orthology. The organism may not use every step.

Further reactions:
* Links Triacylglycerol and 1,2-Diacyl-sn-glycerol. Triacylglycerol + H2O <=> 1,2-Diacyl-sn-glycerol + Fatty acid (R02250, EC 3.1.1.3). Catalysed by triacylglycerol lipase: QR42_13180.
* Phosphatidate <=> CDP-diacylglycerol. CTP + Phosphatidate <=> Diphosphate + CDP-diacylglycerol (R01799, EC 2.7.7.41). Catalysed by phosphatidate cytidylyltransferase: QR42_07925.
* Phosphatidate <=> 1-Acyl-sn-glycerol 3-phosphate. Phosphatidate + CoA <=> 1-Acyl-sn-glycerol 3-phosphate + Acyl-CoA (R02241, EC 2.3.1.51). Catalysed by 1-acyl-sn-glycerol-3-phosphate acyltransferase: QR42_04695.
* 1,2-Diacyl-sn-glycerol <=> Phosphatidate. ATP + 1,2-Diacyl-sn-glycerol <=> ADP + Phosphatidate (R02240, EC 2.7.1.107). Catalysed by diacylglycerol kinase (ATP): QR42_03410.
* ADP <=> ATP. ATP + NDP <=> ADP + Nucleoside triphosphate (R00331, EC 2.7.4.6). Catalysed by nucleoside-diphosphate kinase: QR42_10160.
* L-Ornithine <=> L-Glutamate 5-semialdehyde. L-Ornithine + 2-Oxoglutarate <=> L-Glutamate 5-semialdehyde + L-Glutamate (R00667, EC 2.6.1.13). Catalysed by ornithine--oxo-acid transaminase: rocD (QR42_15425).
* L-Glutamate 5-semialdehyde <=> L-Glutamyl 5-phosphate. L-Glutamate 5-semialdehyde + Orthophosphate + NADP+ <=> L-Glutamyl 5-phosphate + NADPH + H+ (R03313, EC 1.2.1.41). Catalysed by glutamate-5-semialdehyde dehydrogenase: proA (QR42_06235), proA (QR42_09275).
* N-Acetyl-L-glutamate 5-semialdehyde <=> N-Acetyl-L-glutamate 5-phosphate. N-Acetyl-L-glutamate 5-semialdehyde + Orthophosphate + NADP+ <=> N-Acetyl-L-glutamate 5-phosphate + NADPH + H+ (R03443, EC 1.2.1.38). Catalysed by N-acetyl-gamma-glutamyl-phosphate reductase: QR42_05400.
* S-Adenosylmethioninamine + Putrescine <=> Spermidine. S-Adenosylmethioninamine + Putrescine <=> 5'-Methylthioadenosine + Spermidine (R01920, EC 2.5.1.16). Catalysed by spermidine synthase: QR42_16960.
* sn-Glycerol 3-phosphate <=> Glycerone phosphate. sn-Glycerol 3-phosphate + NAD+ <=> Glycerone phosphate + NADH + H+ (R00842, EC 1.1.1.94). Catalysed by glycerol-3-phosphate dehydrogenase (NAD(P)+): gpsA (QR42_10210).
* sn-Glycerol 3-phosphate <=> Glycerone phosphate. sn-Glycerol 3-phosphate + NADP+ <=> Glycerone phosphate + NADPH + H+ (R00844, EC 1.1.1.94). Catalysed by glycerol-3-phosphate dehydrogenase (NAD(P)+): gpsA.
* sn-Glycerol 3-phosphate <=> Glycerone phosphate. sn-Glycerol 3-phosphate + FAD <=> Glycerone phosphate + FADH2 (R00848, EC 1.1.5.3). Catalysed by glycerol-3-phosphate dehydrogenase: QR42_04610.
* sn-Glycerol 3-phosphate <=> 1-Acyl-sn-glycerol 3-phosphate. Acyl phosphate + sn-Glycerol 3-phosphate <=> 1-Acyl-sn-glycerol 3-phosphate + Orthophosphate (R12241, EC 2.3.1.275). Catalysed by acyl phosphate:glycerol-3-phosphate acyltransferase: QR42_08730.
* D-Ribulose 5-phosphate <=> D-Xylulose 5-phosphate (R01529, EC 5.1.3.1). Catalysed by ribulose-phosphate 3-epimerase: QR42_07550.
* 2-Polyprenyl-6-methoxy-1,4-benzoquinone <=> 2-Polyprenyl-3-methyl-6-methoxy-1,4-benzoquinone. 2-Polyprenyl-6-methoxy-1,4-benzoquinone + S-Adenosyl-L-methionine <=> 2-Polyprenyl-3-methyl-6-methoxy-1,4-benzoquinone + S-Adenosyl-L-homocysteine (R08774). Catalysed by demethylmenaquinone methyltransferase / 2-methoxy-6-polyprenyl-1,4-benzoquinol methylase: QR42_10170.
* D-Fructose 6-phosphate <=> D-Fructose 1,6-bisphosphate. ATP + D-Fructose 6-phosphate <=> ADP + D-Fructose 1,6-bisphosphate (R00756, EC 2.7.1.11). Catalysed by 6-phosphofructokinase 1: QR42_12920.
* D-Fructose 1,6-bisphosphate <=> Glycerone phosphate + D-Glyceraldehyde 3-phosphate (R01068, EC 4.1.2.13). Catalysed by fructose-bisphosphate aldolase, class II: QR42_16840.
* D-Glyceraldehyde 3-phosphate <=> Glycerone phosphate (R01015, EC 5.3.1.1). Catalysed by triosephosphate isomerase (TIM): tpiA (QR42_15395).
* D-Glyceraldehyde 3-phosphate <=> 3-Phospho-D-glyceroyl phosphate. D-Glyceraldehyde 3-phosphate + Orthophosphate + NAD+ <=> 3-Phospho-D-glyceroyl phosphate + NADH + H+ (R01061, EC 1.2.1.12, 1.2.1.59). Catalysed by glyceraldehyde 3-phosphate dehydrogenase (phosphorylating): QR42_15405; glyceraldehyde-3-phosphate dehydrogenase (NAD(P)+) (phosphorylating): QR42_12850.
* D-Glyceraldehyde 3-phosphate <=> 3-Phospho-D-glyceroyl phosphate. D-Glyceraldehyde 3-phosphate + Orthophosphate + NADP+ <=> 3-Phospho-D-glyceroyl phosphate + NADPH + H+ (R01063, EC 1.2.1.59). Catalysed by glyceraldehyde-3-phosphate dehydrogenase (NAD(P)+) (phosphorylating): QR42_12850.
* D-Glyceraldehyde 3-phosphate + D-Fructose 6-phosphate <=> D-Erythrose 4-phosphate + D-Xylulose 5-phosphate. D-Fructose 6-phosphate + D-Glyceraldehyde 3-phosphate <=> D-Erythrose 4-phosphate + D-Xylulose 5-phosphate (R01067, EC 2.2.1.1). Catalysed by transketolase: QR42_08640.
* D-Glyceraldehyde 3-phosphate + Sedoheptulose 7-phosphate <=> D-Xylulose 5-phosphate + D-Ribose 5-phosphate. Sedoheptulose 7-phosphate + D-Glyceraldehyde 3-phosphate <=> D-Ribose 5-phosphate + D-Xylulose 5-phosphate (R01641, EC 2.2.1.1). Catalysed by transketolase: QR42_08640.
* D-Ribose 5-phosphate <=> 5-Phospho-alpha-D-ribose 1-diphosphate. ATP + D-Ribose 5-phosphate <=> AMP + 5-Phospho-alpha-D-ribose 1-diphosphate (R01049, EC 2.7.6.1). Catalysed by ribose-phosphate pyrophosphokinase: QR42_00320.
* D-Ribose 5-phosphate <=> D-Ribulose 5-phosphate (R01056, EC 5.3.1.6). Catalysed by ribose 5-phosphate isomerase B: QR42_16750.
* D-Glyceraldehyde 3-phosphate + Sedoheptulose 7-phosphate <=> D-Erythrose 4-phosphate + D-Fructose 6-phosphate. Sedoheptulose 7-phosphate + D-Glyceraldehyde 3-phosphate <=> D-Erythrose 4-phosphate + D-Fructose 6-phosphate (R08575, EC 2.2.1.2). Catalysed by transaldolase: QR42_16835.
* D-Fructose 6-phosphate <=> D-Fructose 1,6-bisphosphate. D-Fructose 1,6-bisphosphate + H2O <=> D-Fructose 6-phosphate + Orthophosphate (R00762, EC 3.1.3.11). Catalysed by fructose-1,6-bisphosphatase II: glpX (QR42_16825).
* 2-Oxoadipate <=> Glutaryl-CoA. 2-Oxoadipate + CoA + NAD+ <=> Glutaryl-CoA + CO2 + NADH + H+ (R01933, EC 1.2.1.-). Catalysed by dihydrolipoyl dehydrogenase: acoL, QR42_05890, QR42_06085, QR42_06935, QR42_10845; 2-oxoglutarate dehydrogenase E2 component (dihydrolipoamide succinyltransferase): QR42_09470.
* Deacetylcephalosporin C <=> Cephalosporin C. Cephalosporin C + H2O <=> Deacetylcephalosporin C + Acetate (R03062, EC 3.1.1.41). Catalysed by cephalosporin-C deacetylase: QR42_01840.
* Indole <=> L-Tryptophan. L-Serine + Indole <=> L-Tryptophan + H2O (R00674, EC 4.2.1.20). Catalysed by tryptophan synthase alpha chain: QR42_10110; tryptophan synthase beta chain: QR42_10115.
* S-Adenosyl-L-methionine <=> S-Adenosylmethioninamine. S-Adenosyl-L-methionine + H+ <=> S-Adenosylmethioninamine + CO2 (R00178, EC 4.1.1.50). Catalysed by S-adenosylmethionine decarboxylase: QR42_12845.
* 2,3,4,5-Tetrahydrodipicolinate <=> N-Acetyl-L-2-amino-6-oxopimelate. 2,3,4,5-Tetrahydrodipicolinate + Acetyl-CoA + H2O <=> N-Acetyl-L-2-amino-6-oxopimelate + CoA (R04364, EC 2.3.1.89). Catalysed by tetrahydrodipicolinate N-acetyltransferase: QR42_06730.
* L-Arginine <=> Urea + L-Ornithine. L-Arginine + H2O <=> L-Ornithine + Urea (R00551, EC 3.5.3.1). Catalysed by arginase: QR42_01040.
* L-Arginine <=> Agmatine. L-Arginine <=> Agmatine + CO2 (R00566, EC 4.1.1.19). Catalysed by arginine decarboxylase: QR42_06950.
* Agmatine <=> Putrescine. Agmatine + H2O <=> Putrescine + Urea (R01157, EC 3.5.3.11). Catalysed by agmatinase: QR42_16955.
* Propanoyl-CoA <=> (S)-Methylmalonyl-CoA. ATP + Propanoyl-CoA + HCO3- <=> ADP + Orthophosphate + (S)-Methylmalonyl-CoA (R01859, EC 6.4.1.3). Catalysed by propionyl-CoA carboxylase beta subunit: QR42_10780.
* Prephenate <=> 3-(4-Hydroxyphenyl)pyruvate. Prephenate + NAD+ <=> 3-(4-Hydroxyphenyl)pyruvate + CO2 + NADH + H+ (R01728, EC 1.3.1.12). Catalysed by prephenate dehydrogenase: QR42_10100.
* Isocitrate <=> Oxalosuccinate. Isocitrate + NADP+ <=> Oxalosuccinate + NADPH + H+ (R01899, EC 1.1.1.42). Catalysed by isocitrate dehydrogenase: QR42_12890.
* Oxalosuccinate <=> 2-Oxoglutarate. Oxalosuccinate <=> 2-Oxoglutarate + CO2 (R00268, EC 1.1.1.42). Catalysed by isocitrate dehydrogenase: QR42_12890.
* (S)-Malate <=> Fumarate. (S)-Malate <=> Fumarate + H2O (R01082, EC 4.2.1.2). Catalysed by fumarate hydratase, class II: QR42_14955.
* D-Glucose 1-phosphate <=> alpha-D-Glucose 6-phosphate (R00959, EC 5.4.2.2). Catalysed by phosphoglucomutase: QR42_04615.
* alpha-D-Glucose 6-phosphate <=> beta-D-Glucose 6-phosphate (R02739, EC 5.3.1.9). Catalysed by glucose-6-phosphate isomerase: QR42_14225.
* beta-D-Glucose 6-phosphate <=> D-Glucono-1,5-lactone 6-phosphate. beta-D-Glucose 6-phosphate + NADP+ <=> D-Glucono-1,5-lactone 6-phosphate + NADPH + H+ (R02736, EC 1.1.1.363, 1.1.1.49). Catalysed by glucose-6-phosphate 1-dehydrogenase: QR42_10705.
* D-Glucono-1,5-lactone 6-phosphate <=> 6-Phospho-D-gluconate. D-Glucono-1,5-lactone 6-phosphate + H2O <=> 6-Phospho-D-gluconate (R02035, EC 3.1.1.31). Catalysed by 6-phosphogluconolactonase: QR42_12515.
* 6-Phospho-D-gluconate <=> D-Ribulose 5-phosphate. 6-Phospho-D-gluconate + NADP+ <=> D-Ribulose 5-phosphate + CO2 + NADPH + H+ (R01528, EC 1.1.1.44). Catalysed by 6-phosphogluconate dehydrogenase: QR42_10745.
* 6-Phospho-D-gluconate <=> D-Ribulose 5-phosphate. 6-Phospho-D-gluconate + NAD+ <=> D-Ribulose 5-phosphate + CO2 + NADH + H+ (R10221, EC 1.1.1.343). Catalysed by 6-phosphogluconate dehydrogenase: QR42_10745.
* beta-D-Glucose 6-phosphate <=> D-Glucono-1,5-lactone 6-phosphate. beta-D-Glucose 6-phosphate + NAD+ <=> D-Glucono-1,5-lactone 6-phosphate + NADH + H+ (R10907, EC 1.1.1.363, 1.1.1.388). Catalysed by glucose-6-phosphate 1-dehydrogenase: QR42_10705; NAD+ dependent glucose-6-phosphate dehydrogenase: QR42_13450.
* alpha-D-Glucose 6-phosphate <=> beta-D-Fructose 6-phosphate (R02740, EC 5.3.1.9). Catalysed by glucose-6-phosphate isomerase: QR42_14225.
* alpha-D-Glucose 6-phosphate <=> D-Fructose 6-phosphate (R13199, EC 5.3.1.9). Catalysed by glucose-6-phosphate isomerase: QR42_14225.
* D-Glucose 1-phosphate <=> D-Glucose 6-phosphate (R08639, EC 5.4.2.2). Catalysed by phosphoglucomutase: QR42_04615.
* D-Glucose 6-phosphate <=> D-Glucose. ATP + D-Glucose <=> ADP + D-Glucose 6-phosphate (R00299, EC 2.7.1.2). Catalysed by glucokinase: QR42_11195.
* D-Gluconic acid <=> 6-Phospho-D-gluconate. ATP + D-Gluconic acid <=> ADP + 6-Phospho-D-gluconate (R01737, EC 2.7.1.12). Catalysed by gluconokinase: QR42_18010.
* D-Glucose 6-phosphate <=> D-Fructose 6-phosphate (R00771, EC 5.3.1.9). Catalysed by glucose-6-phosphate isomerase: QR42_14225.
* 1D-myo-Inositol 3-phosphate <=> myo-Inositol. 1D-myo-Inositol 3-phosphate + H2O <=> myo-Inositol + Orthophosphate (R01187, EC 3.1.3.25). Catalysed by myo-inositol-1(or 4)-monophosphatase: QR42_06970.
* L-Homoserine <=> O-Succinyl-L-homoserine. Succinyl-CoA + L-Homoserine <=> CoA + O-Succinyl-L-homoserine (R01777, EC 2.3.1.46). Catalysed by homoserine O-succinyltransferase/O-acetyltransferase: QR42_09790.
* O-Succinyl-L-homoserine <=> Succinate + L-Cystathionine. O-Succinyl-L-homoserine + L-Cysteine <=> L-Cystathionine + Succinate (R03260, EC 2.5.1.48). Catalysed by cystathionine gamma-synthase: QR42_05760.
* Succinate <=> Succinyl-CoA. ATP + Succinate + CoA <=> ADP + Orthophosphate + Succinyl-CoA (R00405, EC 6.2.1.5). Catalysed by succinyl-CoA synthetase alpha subunit: QR42_07700; succinyl-CoA synthetase beta subunit: sucC (QR42_07695).
* Succinate <=> Fumarate. Quinone + Succinate <=> Hydroquinone + Fumarate (R02164, EC 1.3.5.1). Catalysed by succinate dehydrogenase flavoprotein subunit: sdhA (QR42_12630); succinate dehydrogenase iron-sulfur subunit: sdhB (QR42_12625); succinate dehydrogenase cytochrome b subunit: QR42_12635.
* L-Threonine <=> 2-Oxobutanoate. L-Threonine <=> 2-Oxobutanoate + Ammonia (R00996, EC 4.3.1.19). Catalysed by threonine dehydratase: QR42_09715.
* Fe-coproporphyrin III <=> Coproporphyrin III. Fe-coproporphyrin III + 2 H+ <=> Coproporphyrin III + Fe2+ (R11329, EC 4.99.1.9). Catalysed by protoporphyrin/coproporphyrin ferrochelatase: QR42_05000.
* Aminofructose 6-phosphate <=> Iminoerythrose 4-phosphate. Aminofructose 6-phosphate + D-Ribose 5-phosphate <=> Iminoerythrose 4-phosphate + Sedoheptulose 7-phosphate (R06590, EC 2.2.1.1). Catalysed by transketolase: QR42_08640.
* 4,4'-Diaponeurosporene <=> 4,4'-Diaponeurosporenic acid. 4,4'-Diaponeurosporene + 3 Reduced acceptor + 3 Oxygen <=> 4,4'-Diaponeurosporenic acid + 3 Acceptor + 4 H2O (R07654). Catalysed by diapolycopene oxygenase: QR42_13585.
* 4,4'-Diaponeurosporene <=> 4,4'-Diapolycopene. 4,4'-Diaponeurosporene + FAD <=> 4,4'-Diapolycopene + FADH2 (R09746, EC 1.3.8.2). Catalysed by 4,4'-diapophytoene desaturase: QR42_05240.
* 4,4'-Diapolycopene <=> 4,4'-Diapolycopenedial. 4,4'-Diapolycopene + 4 Reduced acceptor + 4 Oxygen <=> 4,4'-Diapolycopenedial + 4 Acceptor + 6 H2O (R09671, EC 1.14.99.44). Catalysed by diapolycopene oxygenase: QR42_13585.
* AMP <=> ADP. ATP + AMP <=> 2 ADP (R00127, EC 2.7.4.3). Catalysed by adenylate kinase: QR42_00830.
* IMP <=> 1-(5'-Phosphoribosyl)-5-formamido-4-imidazolecarboxamide. IMP + H2O <=> 1-(5'-Phosphoribosyl)-5-formamido-4-imidazolecarboxamide (R01127, EC 3.5.4.10). Catalysed by phosphoribosylaminoimidazolecarboxamide formyltransferase / IMP cyclohydrolase: purH (QR42_03270).
* IMP <=> Xanthosine 5'-phosphate. IMP + NAD+ + H2O <=> Xanthosine 5'-phosphate + NADH + H+ (R01130, EC 1.1.1.205). Catalysed by IMP dehydrogenase: QR42_00070.
* Xanthosine 5'-phosphate <=> Xanthine. Xanthosine 5'-phosphate + Diphosphate <=> Xanthine + 5-Phospho-alpha-D-ribose 1-diphosphate (R02142, EC 2.4.2.22, 2.4.2.8). Catalysed by hypoxanthine phosphoribosyltransferase: QR42_00415; xanthine phosphoribosyltransferase: QR42_09875.
* Xanthosine 5'-phosphate <=> Xanthosine. Xanthosine 5'-phosphate + H2O <=> Xanthosine + Orthophosphate (R02719, EC 3.1.3.5). Catalysed by 2',3'-cyclic-nucleotide 2'-phosphodiesterase / 3'-nucleotidase / 5'-nucleotidase: cpdB (QR42_03795).
* Xanthosine <=> Xanthine. Xanthosine + Orthophosphate <=> Xanthine + alpha-D-Ribose 1-phosphate (R02297, EC 2.4.2.1). Catalysed by purine-nucleoside phosphorylase: QR42_10525; purine-nucleoside phosphorylase: QR42_09585.
* L-Asparagine <=> L-Aspartate. L-Asparagine + H2O <=> L-Aspartate + Ammonia (R00485, EC 3.5.1.1). Catalysed by L-asparaginase: QR42_02805, QR42_17765.
* Sulfate <=> Adenylyl sulfate. ATP + Sulfate <=> Diphosphate + Adenylyl sulfate (R00529, EC 2.7.7.4). Catalysed by sulfate adenylyltransferase: sat (QR42_07450).
* L-Asparagine <=> L-Aspartate. ATP + L-Aspartate + L-Glutamine + H2O <=> AMP + Diphosphate + L-Asparagine + L-Glutamate (R00578, EC 6.3.5.4). Catalysed by asparagine synthase (glutamine-hydrolysing): QR42_05235, QR42_13560.
* N-Acetylornithine <=> L-Ornithine. N-Acetylornithine + H2O <=> Acetate + L-Ornithine (R00669, EC 3.5.1.16). Catalysed by acetylornithine deacetylase: QR42_03310.
* (S)-Lactate <=> Pyruvate. (S)-Lactate + NAD+ <=> Pyruvate + NADH + H+ (R00703, EC 1.1.1.27). Catalysed by L-lactate dehydrogenase: QR42_01695.
* Ethanol <=> Acetaldehyde. Ethanol + NADP+ <=> Acetaldehyde + NADPH + H+ (R00746, EC 1.1.1.2). Catalysed by alcohol dehydrogenase (NADP+): QR42_02745.
* Ethanol <=> Acetaldehyde. Ethanol + NAD+ <=> Acetaldehyde + NADH + H+ (R00754, EC 1.1.1.1). Catalysed by S-(hydroxymethyl)glutathione dehydrogenase / alcohol dehydrogenase: QR42_01475; alcohol dehydrogenase, propanol-preferring: QR42_02330.
* 5-Phosphoribosylamine <=> 5-Phospho-alpha-D-ribose 1-diphosphate. 5-Phosphoribosylamine + Diphosphate + L-Glutamate <=> L-Glutamine + 5-Phospho-alpha-D-ribose 1-diphosphate + H2O (R01072, EC 2.4.2.14). Catalysed by amidophosphoribosyltransferase: QR42_03255.
* L-Leucine <=> 4-Methyl-2-oxopentanoate. L-Leucine + H2O + NAD+ <=> 4-Methyl-2-oxopentanoate + Ammonia + NADH + H+ (R01088, EC 1.4.1.9). Catalysed by leucine dehydrogenase: QR42_10855.
* L-Leucine <=> 4-Methyl-2-oxopentanoate. L-Leucine + 2-Oxoglutarate <=> 4-Methyl-2-oxopentanoate + L-Glutamate (R01090, EC 2.6.1.42). Catalysed by branched-chain amino acid aminotransferase: QR42_12510, QR42_17535.
* Butanoyl-CoA <=> Crotonoyl-CoA. Butanoyl-CoA + FAD <=> FADH2 + Crotonoyl-CoA (R01175, EC 1.3.8.1). Catalysed by butyryl-CoA dehydrogenase: QR42_16870.
* beta-D-Glucose <=> beta-D-Glucose 6-phosphate. ATP + beta-D-Glucose <=> ADP + beta-D-Glucose 6-phosphate (R01600, EC 2.7.1.2). Catalysed by glucokinase: QR42_11195.
* Apo-[acyl-carrier protein] <=> Acyl-carrier protein. CoA + Apo-[acyl-carrier protein] <=> Adenosine 3',5'-bisphosphate + Acyl-carrier protein (R01625, EC 2.7.8.7). Catalysed by holo-[acyl-carrier protein] synthase: QR42_02595.
* alpha-D-Glucose <=> alpha-D-Glucose 6-phosphate. ATP + alpha-D-Glucose <=> ADP + alpha-D-Glucose 6-phosphate (R01786, EC 2.7.1.2). Catalysed by glucokinase: QR42_11195.
* N-Acetylornithine <=> N-Acetyl-L-glutamate 5-semialdehyde. N-Acetylornithine + 2-Oxoglutarate <=> N-Acetyl-L-glutamate 5-semialdehyde + L-Glutamate (R02283, EC 2.6.1.11). Catalysed by acetylornithine/N-succinyldiaminopimelate aminotransferase: argD (QR42_05415).
* N6-Acetyl-LL-2,6-diaminoheptanedioate <=> LL-2,6-Diaminoheptanedioate. N6-Acetyl-LL-2,6-diaminoheptanedioate + H2O <=> Acetate + LL-2,6-Diaminoheptanedioate (R02733, EC 3.5.1.47). Catalysed by N-acetyldiaminopimelate deacetylase: QR42_06735.
* (R,R)-Butane-2,3-diol <=> (R)-Acetoin. (R,R)-Butane-2,3-diol + NAD+ <=> (R)-Acetoin + NADH + H+ (R02946, EC 1.1.1.4). Catalysed by (R,R)-butanediol dehydrogenase / meso-butanediol dehydrogenase / diacetyl reductase: QR42_11925.
* (S)-3-Hydroxybutanoyl-CoA <=> Crotonoyl-CoA. (S)-3-Hydroxybutanoyl-CoA <=> Crotonoyl-CoA + H2O (R03026, EC 4.2.1.150). Catalysed by short-chain-enoyl-CoA hydratase: QR42_09070.
* (S)-2-Methylbutanoyl-CoA <=> 2-Methylbut-2-enoyl-CoA. (S)-2-Methylbutanoyl-CoA + Acceptor <=> 2-Methylbut-2-enoyl-CoA + Reduced acceptor (R03172, EC 1.3.8.1). Catalysed by butyryl-CoA dehydrogenase: QR42_16870.
* Links (S)-2-Methylbutanoyl-CoA and CoA. (S)-2-Methylbutanoyl-CoA + Enzyme N6-(dihydrolipoyl)lysine <=> CoA + [Dihydrolipoyllysine-residue (2-methylpropanoyl)transferase] S-(2-methylbutanoyl)dihydrolipoyllysine (R03174, EC 2.3.1.168). Catalysed by 2-oxoisovalerate dehydrogenase E2 component (dihydrolipoyl transacylase): QR42_10830.
* 5-Phosphoribosylamine <=> 5'-Phosphoribosylglycinamide. ATP + 5-Phosphoribosylamine + Glycine <=> ADP + Orthophosphate + 5'-Phosphoribosylglycinamide (R04144, EC 6.3.4.13). Catalysed by phosphoribosylamine---glycine ligase: QR42_03275.
* 5'-Phosphoribosylglycinamide <=> 5'-Phosphoribosyl-N-formylglycinamide. 10-Formyltetrahydrofolate + 5'-Phosphoribosylglycinamide <=> Tetrahydrofolate + 5'-Phosphoribosyl-N-formylglycinamide (R04325, EC 2.1.2.2). Catalysed by phosphoribosylglycinamide formyltransferase 1: QR42_03265.
* 5'-Phosphoribosyl-N-formylglycinamide <=> 2-(Formamido)-N1-(5'-phosphoribosyl)acetamidine. ATP + 5'-Phosphoribosyl-N-formylglycinamide + L-Glutamine + H2O <=> ADP + Orthophosphate + 2-(Formamido)-N1-(5'-phosphoribosyl)acetamidine + L-Glutamate (R04463, EC 6.3.5.3). Catalysed by phosphoribosylformylglycinamidine synthase subunit PurS: QR42_03240; phosphoribosylformylglycinamidine synthase subunit PurQ / glutaminase: QR42_03245; phosphoribosylformylglycinamidine synthase subunit PurL: QR42_03250.
* 2-(Formamido)-N1-(5'-phosphoribosyl)acetamidine <=> Aminoimidazole ribotide. ATP + 2-(Formamido)-N1-(5'-phosphoribosyl)acetamidine <=> ADP + Orthophosphate + Aminoimidazole ribotide (R04208, EC 6.3.3.1). Catalysed by phosphoribosylformylglycinamidine cyclo-ligase: QR42_03260.
* Aminoimidazole ribotide <=> 5-Carboxyamino-1-(5-phospho-D-ribosyl)imidazole. ATP + Aminoimidazole ribotide + HCO3- <=> ADP + Orthophosphate + 5-Carboxyamino-1-(5-phospho-D-ribosyl)imidazole (R07404, EC 6.3.4.18). Catalysed by 5-(carboxyamino)imidazole ribonucleotide synthase: QR42_03225.
* 5-Carboxyamino-1-(5-phospho-D-ribosyl)imidazole <=> 1-(5-Phospho-D-ribosyl)-5-amino-4-imidazolecarboxylate (R07405, EC 5.4.99.18). Catalysed by 5-(carboxyamino)imidazole ribonucleotide mutase: QR42_03220.
* 1-(5-Phospho-D-ribosyl)-5-amino-4-imidazolecarboxylate <=> 1-(5'-Phosphoribosyl)-5-amino-4-(N-succinocarboxamide)-imidazole. ATP + 1-(5-Phospho-D-ribosyl)-5-amino-4-imidazolecarboxylate + L-Aspartate <=> ADP + Orthophosphate + 1-(5'-Phosphoribosyl)-5-amino-4-(N-succinocarboxamide)-imidazole (R04591, EC 6.3.2.6). Catalysed by phosphoribosylaminoimidazole-succinocarboxamide synthase: QR42_03235.
* 1-(5'-Phosphoribosyl)-5-amino-4-(N-succinocarboxamide)-imidazole <=> 1-(5'-Phosphoribosyl)-5-amino-4-imidazolecarboxamide. 1-(5'-Phosphoribosyl)-5-amino-4-(N-succinocarboxamide)-imidazole <=> Fumarate + 1-(5'-Phosphoribosyl)-5-amino-4-imidazolecarboxamide (R04559, EC 4.3.2.2). Catalysed by adenylosuccinate lyase: QR42_03230.
* 1-(5'-Phosphoribosyl)-5-amino-4-imidazolecarboxamide <=> 1-(5'-Phosphoribosyl)-5-formamido-4-imidazolecarboxamide. 10-Formyltetrahydrofolate + 1-(5'-Phosphoribosyl)-5-amino-4-imidazolecarboxamide <=> Tetrahydrofolate + 1-(5'-Phosphoribosyl)-5-formamido-4-imidazolecarboxamide (R04560, EC 2.1.2.3). Catalysed by phosphoribosylaminoimidazolecarboxamide formyltransferase / IMP cyclohydrolase: purH.
* N6-Acetyl-LL-2,6-diaminoheptanedioate <=> N-Acetyl-L-2-amino-6-oxopimelate. N6-Acetyl-LL-2,6-diaminoheptanedioate + 2-Oxoglutarate <=> N-Acetyl-L-2-amino-6-oxopimelate + L-Glutamate (R04467, EC 2.6.1.-). Catalysed by aminotransferase: QR42_06615.
* 2-Octaprenyl-6-methoxy-1,4-benzoquinone <=> 2-Octaprenyl-3-methyl-6-methoxy-1,4-benzoquinone. 2-Octaprenyl-6-methoxy-1,4-benzoquinone + S-Adenosyl-L-methionine <=> 2-Octaprenyl-3-methyl-6-methoxy-1,4-benzoquinone + S-Adenosyl-L-homocysteine (R04990). Catalysed by demethylmenaquinone methyltransferase / 2-methoxy-6-polyprenyl-1,4-benzoquinol methylase: QR42_10170.
* meso-2,3-Butanediol <=> (S)-Acetoin. meso-2,3-Butanediol + NAD+ <=> (S)-Acetoin + NADH + H+ (R10504, EC 1.1.1.-). Catalysed by (R,R)-butanediol dehydrogenase / meso-butanediol dehydrogenase / diacetyl reductase: QR42_11925.
* Links Sinigrin and Sinigrin-6-phosphate. Sinigrin + Protein N(pi)-phospho-L-histidine <=> Sinigrin-6-phosphate + Protein histidine (R13791, EC 2.7.1.-). Catalysed by beta-glucoside PTS system EIICBA component: QR42_01345, QR42_08865, QR42_17845, QR42_18170, QR42_18260.
* UDP-glucose <=> D-Glucose 1-phosphate. UTP + D-Glucose 1-phosphate <=> Diphosphate + UDP-glucose (R00289, EC 2.7.7.9). Catalysed by UTP--glucose-1-phosphate uridylyltransferase: QR42_16175.
* D-Fructose <=> D-Fructose 6-phosphate. ATP + D-Fructose <=> ADP + D-Fructose 6-phosphate (R00760, EC 2.7.1.4). Catalysed by fructokinase: QR42_01370, QR42_15150.
* Sucrose <=> D-Fructose. Sucrose + H2O <=> D-Fructose + D-Glucose (R00801, EC 3.2.1.26). Catalysed by beta-fructofuranosidase: QR42_17320.
* (S)-3-Methyl-2-oxopentanoic acid + Enzyme N6-(lipoyl)lysine <=> [Dihydrolipoyllysine-residue (2-methylpropanoyl)transferase] S-(2-methylbutanoyl)dihydrolipoyllysine + CO2 (R04225, EC 1.2.4.4). Catalysed by 2-oxoisovalerate dehydrogenase E1 component subunit alpha: QR42_10840; 2-oxoisovalerate dehydrogenase E1 component subunit beta: QR42_10835.
* Enzyme N6-(dihydrolipoyl)lysine + NAD+ <=> Enzyme N6-(lipoyl)lysine + NADH + H+ (R07618, EC 1.8.1.4). Catalysed by dihydrolipoyl dehydrogenase: acoL, QR42_05890, QR42_06085, QR42_06935, QR42_10845.
* Sinigrin-6-phosphate + H2O <=> Allyl isothiocyanate + Sulfate + D-Glucose 6-phosphate (R13792, EC 3.2.1.86). Catalysed by 6-phospho-beta-glucosidase: QR42_01350, QR42_08860, QR42_10715, QR42_17720, QR42_17840, QR42_18165, QR42_18255.

Other genes on the map:
* QR42_03710: nitric oxide synthase [K00491; EC 1.14.14.47]
* QR42_07600: phosphate acyltransferase [K03621; EC 2.3.1.274]
* QR42_16250: beta-N-acetylhexosaminidase [K23989; EC 3.2.1.96]

The pathway described above: Biosynthesis of secondary metabolites - Bacillus sp. WP8
KEGG pathway bacw01110

Modules complete in this genome:
* Valine/isoleucine biosynthesis, pyruvate => valine / 2-oxobutanoate => isoleucine (M00019)
* Cysteine biosynthesis, serine => cysteine (M00021)
* Shikimate pathway, phosphoenolpyruvate + erythrose-4P => chorismate (M00022)
* C10-C20 isoprenoid biosynthesis, bacteria (M00364)
* Histidine biosynthesis, PRPP => histidine (M00026)
* Menaquinone biosynthesis, chorismate (+ polyprenyl-PP) => menaquinol (M00116)
* Pantothenate biosynthesis, valine/L-aspartate => pantothenate (M00119)
* Threonine biosynthesis, aspartate => homoserine => threonine (M00018)
* C5 isoprenoid biosynthesis, non-mevalonate pathway (M00096)
* Leucine biosynthesis, 2-oxoisovalerate => 2-oxoisocaproate (M00432)
* Siroheme biosynthesis, glutamyl-tRNA => siroheme (M00846)
* dTDP-L-Rha biosynthesis, Glc-1P => dTDP-L-Rha (M00793)
* Kanosamine biosynthesis, glucose-6P => kanosamine (M00877)
* Bacilysin biosynthesis, prephenate => bacilysin (M00787)

Related pathways:
* Glycolysis / Gluconeogenesis; Citrate cycle (TCA cycle); Pentose phosphate pathway; Ascorbate and aldarate metabolism; Mycolic acid biosynthesis; Ubiquinone and other terpenoid-quinone biosynthesis; Arginine biosynthesis; Purine metabolism; Alanine, aspartate and glutamate metabolism; Glycine, serine and threonine metabolism; Monobactam biosynthesis; Cysteine and methionine metabolism; Valine, leucine and isoleucine degradation; Valine, leucine and isoleucine biosynthesis; Lysine biosynthesis; Carbapenem biosynthesis; Histidine metabolism; Tryptophan metabolism; Phenylalanine, tyrosine and tryptophan biosynthesis; Novobiocin biosynthesis; Cyanoamino acid metabolism; Starch and sucrose metabolism; Streptomycin biosynthesis; Polyketide sugar unit biosynthesis; Acarbose and validamycin biosynthesis; Glycerophospholipid metabolism; alpha-Linolenic acid metabolism; Glyoxylate and dicarboxylate metabolism; Butanoate metabolism; Riboflavin metabolism; Pantothenate and CoA biosynthesis; Porphyrin metabolism; Terpenoid backbone biosynthesis; Carotenoid biosynthesis; Biosynthesis of various antibiotics; Biosynthesis of various plant secondary metabolites; Biosynthesis of siderophore group nonribosomal peptides
